glucosylglycerol biosynthesis in an organism or community that the file does not name
Subsystem of CAG-269_sp944387495 (ParkinsonLab/Chicken_microbiome), a genome-scale metabolic model of an organism or community that the file does not name. It holds 7 reactions and 2 genes.

1. sn-Glycerol-3-phosphate:NAD+ 2-oxidoreductase, EC 1.1.1.94
   H+ + NADH + Glycerone-phosphate → NAD + Glycerol-3-phosphate  (cytosol)
   Genes: k141_426_1922_942

2. sn-Glycerol-3-phosphate:NADP+ 2-oxidoreductase, EC 1.1.1.94
   H+ + NADPH + Glycerone-phosphate → NADP + Glycerol-3-phosphate  (cytosol)
   Genes: k141_426_1922_942

3. alpha-D-Glucose 1-phosphate 1,6-phosphomutase, EC 5.4.2.2, 2.7.5.1
   Glucose-1-phosphate ⇌ D-glucose-6-phosphate  (cytosol)
   Genes: k141_226_7813_9384

4. D-Ribose 1,5-phosphomutase, EC 5.4.2.2, 2.7.5.1
   Ribose 1-phosphate ⇌ ribose-5-phosphate  (cytosol)
   Genes: k141_226_7813_9384

5. alpha-D-Hexose 1-phosphate 1,6-phosphomutase, EC 5.4.2.2, 2.7.5.1
   alpha-D-Hexose 1-phosphate ⇌ alpha-D-Hexose 6-phosphate  (cytosol)
   Genes: k141_226_7813_9384

6. alpha-D-glucose 1,6-phosphomutase, EC 5.4.2.2, 2.7.5.1
   Glucose-1-phosphate ⇌ beta-D-Glucose 6-phosphate  (cytosol)
   Genes: k141_226_7813_9384

7. D-Ribose 1,5-phosphomutase, EC 5.4.2.2, 2.7.5.1
   Ribose 1-phosphate ⇌ alpha-D-Ribose 5-phosphate  (cytosol)
   Genes: k141_226_7813_9384

Genes: k141_426_1922_942, k141_226_7813_9384